One subsystem of AGORA2 Streptococcus agalactiae CCUG 44077, a genome-scale metabolic model of Streptococcus agalactiae CCUG 44077, version 2.01: 12 reactions and 3 genes.

reaction | equation | compartment | EC | gene rule | PMID
Cobinamide adenyltransferase | ATP + Cobinamide + H+ <-> Adenosyl cobinamide + triphosphate(5-) | cytosol | 2.5.1.17 | - | -
Adenosyl cobinamide kinase | Adenosyl cobinamide + ATP -> Adenosyl cobinamide phosphate + ADP + H+ | cytosol | 2.7.1.156 | - | -
Adenosyl cobinamide phosphate guanyltransferase | Adenosyl cobinamide phosphate + GTP + H+ -> Adenosine-GDP-cobinamide + Diphosphate | cytosol | 2.7.1.156 | - | -
Adenosylcobalamin 5-phosphate synthase | Adenosine-GDP-cobinamide + N1-(alpha-D-ribosyl)-5,6-dimethylbenzimidazole -> Adenosylcobalamin + GMP + H+ | cytosol | 3.1.3.73 | - | -
precorrin-8X methylmutase | cobalt-precorrin 8 <-> Cobyrinate | cytosol | 5.4.1.2 | WP_000222543.1 or QOR44_RS02715 or SAG0070_RS114615 | -
Oxygen Independent coproporphyrinogen-III oxidase | 2 S-Adenosyl-L-methionine + Coproporphyrinogen III -> 2 CO2 + 2 5-Deoxyadenosine + 2 L-methionine + Protoporphyrinogen IX | cytosol | 1.3.99.22 | - | -
protoporphyrinogen oxidase (anaerobic) | 3 Fumarate + Protoporphyrinogen IX -> Protoporphyrin + 3 Succinate | cytosol | 1.3.3.4 | - | -
precorrin-8X methylmutase | H+ + Precorrin 8 -> Hydrogenobyrinate | cytosol | 5.4.1.2 | WP_000222543.1 or QOR44_RS02715 or SAG0070_RS114615 | -
alpha-ribazole 5-phosphate phosphatase | N1-(5-Phospho-alpha-D-ribosyl)-5,6-dimethylbenzimidazole + H2O -> phosphate + N1-(alpha-D-ribosyl)-5,6-dimethylbenzimidazole | cytosol | 3.1.3.- | - | -
uroporphyrinogen methyltransferase | 2 S-Adenosyl-L-methionine + Uroporphyrinogen III -> 2 S-Adenosyl-L-homocysteine + dihydrosirohydrochlorin + H+ | cytosol | 2.1.1.107 | - | -
sirohydrochlorin dehydrogenase (NAD) | dihydrosirohydrochlorin + NAD+ -> H+ + NADH + sirohydrochlorin | cytosol | 1.3.1.76, 2.1.1.107 | - | -
sirohydrochlorin ferrochelatase | Fe2+ + sirohydrochlorin -> 3 H+ + Siroheme | cytosol | 2.1.1.107, 1.3.1.76, 4.99.1.4 | - | -

Genes: WP_000222543.1, QOR44_RS02715, SAG0070_RS114615

Subsystem: Vitamin B12 metabolism